One subsystem of PJ (cumbof/muODE), a genome-scale metabolic model of an organism or community that the file does not name: 3 reactions and 1 gene.

1. rxn04674, EC 2.1.1.163
   S-Adenosyl-L-methionine + Demethylphylloquinone => H+ + S-Adenosyl-homocysteine + Vitamin K1  (cytosol)
   Genes: CP102285_1_408

2. S-adenosylmethione:2-demthylmenaquinole methyltransferase (menaquinone 8), EC 2.1.1.163
   S-Adenosyl-L-methionine + 2-Demethylmenaquinol 8 => H+ + S-Adenosyl-homocysteine + Menaquinol 8  (cytosol)
   Genes: CP102285_1_408

3. RXN-9220, EC 2.1.1.163
   S-Adenosyl-L-methionine + 2-[(2E,6E,10E,14E,18E)-3,7,11,15,19,23-hexamethyltetracosa-2,6,10,14,18,22-hexaen-1-yl]naphthalene-1,4-diol => H+ + S-Adenosyl-homocysteine + Menaquinol6  (cytosol)
   Genes: CP102285_1_408

Subsystem: menaquinol-7 biosynthesis